incomplete reductive TCA cycle in Klebsiella pneumoniae subsp. pneumoniae HS11286
Subsystem of Klebsiella_pneumoniae_subsp._pneumoniae_HS11286_Metacyc (JunGeng/Microbiota-D3), a genome-scale metabolic model of Klebsiella pneumoniae subsp. pneumoniae HS11286. It holds 5 reactions and 12 genes.

1. fumarase;fumarate hydratase;fumarase C;fumarase A;fumarase B (FUMHYDR-RXN), EC 4.2.1.2
   (S)-malate <-> fumarate + H2O  (system)
   Genes: KPHS_24200 [YP_005226720.1] or KPHS_24210 [YP_005226721.1] or KPHS_24530 [YP_005226753.1] or KPHS_31150 [YP_005227415.1]

2. fumarate reductase (R601-RXN), EC 1.3.5.4
   fumarate + MQH2 <-> Menaquinones + succinate  (system)
   Genes: KPHS_03970 [YP_005224697.1] or KPHS_03980 [YP_005224698.1] or KPHS_03990 [YP_005224699.1] or KPHS_04000 [YP_005224700.1]

3. succinyl-CoA synthetase (ADP-forming);succinate-CoA ligase;Succinyl-CoA ligase;succinyl-CoA ligase (SUCCCOASYN-RXN), EC 6.2.1.5
   ATP + coenzyme A + succinate <-> ADP + phosphate + succinyl-CoA  (system)
   Genes: KPHS_15710 [YP_005225871.1] or KPHS_15720 [YP_005225872.1]

4. pyruvate carboxylase (PYRUVATE-CARBOXYLASE-RXN), EC 6.4.1.1
   ATP + hydrogencarbonate + pyruvate -> ADP + oxaloacetate + H+ + phosphate  (system)
   Genes: KPHS_07410 [YP_005225041.1]

5. malate dehydrogenase;malate dehydrogenase (NAD-linked);malate dehydrogenase (NAD) (MALATE-DEH-RXN), EC 1.1.1.37
   (S)-malate + NAD+ <-> NADH + oxaloacetate + H+  (system)
   Genes: KPHS_47750 [YP_005229075.1]